Cardiolipin Biosynthesis CL(18:1(9Z)/20:3(11Z,14Z,17Z)/16:1(9Z)/20:4(5Z,8Z,11Z,14Z)) (SMP0292815)

Organism: Mus musculus
Category: Metabolite Pathway / Metabolic

Reactions among these elements
1. Dihydroxyacetone phosphate + NADH => Glycerol 3-phosphate + NAD; catalyst: Glycerol-3-phosphate dehydrogenase [NAD(+)], cytoplasmic (Gpd1)
2. Oleoyl-CoA + Glycerol 3-phosphate => Coenzyme A + LysoPA(18:1(9Z)/0:0); catalyst: Glycerol-3-phosphate acyltransferase (Gpam), glycerol-3-phosphate acyltransferase

Proteins
Glycerol-3-phosphate dehydrogenase [NAD(+)], cytoplasmic (Gpd1, P13707); Glycerol-3-phosphate dehydrogenase [NAD(+)], cytoplasmic (Gpd1, Q5DTS5); 1-Acyl-sn-glycerol-3-phosphate acyltransferase epsilon (Agpat5, Q9D1E8); 1-acyl-sn-glycerol-3-phosphate acyltransferase epsilon (Agpat5, Q8CGN6); Phosphatidate cytidylyltransferase 2 (Cds2, Q99L43); Phosphatidate cytidylyltransferase 2 (Cds2, Q6NSU1); CDP-diacylglycerol--glycerol-3-phosphate 3-phosphatidyltransferase, mitochondrial (Pgs1, Q8BHF7); CDP-diacylglycerol--glycerol-3-phosphate 3-phosphatidyltransferase, mitochondrial (Pgs1, Q8R4R7); Phosphatidylglycerophosphatase and protein-tyrosine phosphatase 1 (Ptpmt1, Q66GT5); Phosphatidylglycerophosphatase and protein-tyrosine phosphatase 1 (Ptpmt1, Q9D622); Glycerol-3-phosphate acyltransferase; Cardiolipin synthase

Genes in the diagram
Gpam, Crls1

Metabolites
CDP-DG(16:1(9Z)/20:4(5Z,8Z,11Z,14Z)); Coenzyme A; Cytidine monophosphate; Cytidine triphosphate; Dihydroxyacetone phosphate; Eicosatrienoyl-CoA; Glycerol 3-phosphate; Hydrogen Ion; LysoPA(18:1(9Z)/0:0); NAD; NADH; Oleoyl-CoA; PG(16:0/16:0); Phosphate; Pyrophosphate; Water

Description
Cardiolipin (CL) is an important component of the inner mitochondrial membrane where it constitutes about 20% of the total lipid composition. It is essential for the optimal function of numerous enzymes that are involved in mitochondrial energy metabolism (Wikipedia). Cardiolipin biosynthesis occurs mainly in the mitochondria, but there also exists an alternative synthesis route for CDP-diacylglycerol that takes place in the endoplasmic reticulum. This second route may supplement this pathway. All membrane-localized enzymes are coloured dark green in the image. First, dihydroxyacetone phosphate (or glycerone phosphate) from glycolysis is used by the cytosolic enzyme glycerol-3-phosphate dehydrogenase [NAD(+)] to synthesize sn-glycerol 3-phosphate. Second, the mitochondrial outer membrane enzyme glycerol-3-phosphate acyltransferase esterifies an acyl-group to the sn-1 position of sn-glycerol 3-phosphate to form 1-acyl-sn-glycerol 3-phosphate (lysophosphatidic acid or LPA). Third, the enzyme 1-acyl-sn-glycerol-3-phosphate acyltransferase converts LPA into phosphatidic acid (PA or 1,2-diacyl-sn-glycerol 3-phosphate) by esterifying an acyl-group to the sn-2 position of the glycerol backbone. PA is then transferred to the inner mitochondrial membrane to continue cardiolipin synthesis. Fourth, magnesium-dependent phosphatidate cytidylyltransferase catalyzes the conversion of PA into CDP-diacylglycerol. Fifth, CDP-diacylglycerol--glycerol-3-phosphate 3-phosphatidyltransferase synthesizes phosphatidylglycerophosphate (PGP). Sixth, phosphatidylglycerophosphatase and protein-tyrosine phosphatase dephosphorylates PGP to form phosphatidylglycerol (PG). Last, cardiolipin synthase catalyzes the synthesis of cardiolipin by transferring a phosphatidyl group from a second CDP-diacylglycerol to PG. It requires a divalent metal cation cofactor.

References
PMID 3027100, PMID 3755721, PMID 3015943, PMID 1721057, PMID 16682971, PMID 16141072